One subsystem of bin33.mdl (vicru93/Community-scale-metabolic-modelling-in-AD), a genome-scale metabolic model of an organism or community that the file does not name: 16 reactions and 30 genes.
The model file names no subsystems; reactions are grouped by the subsystem or pathway that their identifiers have in BiGG, VMH, KEGG or MetaCyc, so a group may be only a fragment of its pathway.

reaction | equation | compartment | EC | gene rule | PMID
O3-acetyl-L-serine:hydrogen-sulfide 2-amino-2-carboxyethyltransferase | H2S + O-Acetyl-L-serine → Acetate + L-Cysteine | cytosol | 2.5.1.65, 2.5.1.47 | bin33.fa_assembly.RAST.CDS.2344 and bin33.fa_assembly.RAST.CDS.1760_mRNA and bin33.fa_assembly.RAST.CDS.1159_mRNA and bin33.fa_assembly.RAST.CDS.536_mRNA and bin33.fa_assembly.RAST.CDS.1159 and bin33.fa_assembly.RAST.CDS.2344_mRNA and bin33.fa_assembly.RAST.CDS.1760 and bin33.fa_assembly.RAST.CDS.536 | -
L-Cysteine:2-oxoglutarate aminotransferase | 2-Oxoglutarate + L-Cysteine ⇌ L-Glutamate + Mercaptopyruvate | cytosol | 2.6.1.3, 2.6.1.1 | bin33.fa_assembly.RAST.CDS.862 and bin33.fa_assembly.RAST.CDS.1436_mRNA and bin33.fa_assembly.RAST.CDS.2278 and bin33.fa_assembly.RAST.CDS.370_mRNA and bin33.fa_assembly.RAST.CDS.1436 and bin33.fa_assembly.RAST.CDS.370 and bin33.fa_assembly.RAST.CDS.862_mRNA | -
L-Cysteate:2-oxoglutarate aminotransferase | 2-Oxoglutarate + L-Cysteate ⇌ L-Glutamate + 3-Sulfopyruvate | cytosol | 2.6.1.1 | bin33.fa_assembly.RAST.CDS.862 and bin33.fa_assembly.RAST.CDS.1436_mRNA and bin33.fa_assembly.RAST.CDS.2278 and bin33.fa_assembly.RAST.CDS.370_mRNA and bin33.fa_assembly.RAST.CDS.1436 and bin33.fa_assembly.RAST.CDS.370 and bin33.fa_assembly.RAST.CDS.862_mRNA | -
O-Succinyl-L-homoserine succinate-lyase (adding cysteine) | L-Cysteine + O-Succinyl-L-homoserine → Succinate + H+ + (2R)-2-azaniumyl-4-{[(2R)-2-azaniumyl-2-carboxylatoethyl]sulfanyl}butanoate | cytosol | 2.5.1.48, 4.2.99.9 | bin33.fa_assembly.RAST.CDS.537 and bin33.fa_assembly.RAST.CDS.1246 and bin33.fa_assembly.RAST.CDS.441 and bin33.fa_assembly.RAST.CDS.1852 and bin33.fa_assembly.RAST.CDS.364 | -
5-Methylthio-5-deoxy-D-ribose-1-phosphate ketol-isomerase | methylthioribose-1-phosphate ⇌ methylthioribulose-1-phosphate | cytosol | 5.3.1.23 | bin33.fa_assembly.RAST.CDS.271_mRNA and bin33.fa_assembly.RAST.CDS.271 | -
O-acetyl-L-homoserine:hydrogen sulfide S-(3-amino-3-carboxypropyl)transferase | H2S + O-Acetyl-L-homoserine → Acetate + Homocysteine | cytosol | 4.2.99.10, 2.5.1.49 | bin33.fa_assembly.RAST.CDS.537 and bin33.fa_assembly.RAST.CDS.1246 and bin33.fa_assembly.RAST.CDS.441 and bin33.fa_assembly.RAST.CDS.1852 and bin33.fa_assembly.RAST.CDS.364 | -
S-Adenosyl-L-methionine:L-homocysteine S-methyltransferase | S-Adenosyl-L-methionine + Homocysteine → S-Adenosyl-homocysteine + L-Methionine + H+ | cytosol | 2.1.1.10 | - | -
S-Adenosyl-L-homocysteine hydrolase | H2O + S-Adenosyl-homocysteine → Homocysteine + Adenosine | cytosol | 3.3.1.1 | bin33.fa_assembly.RAST.CDS.2157_mRNA and bin33.fa_assembly.RAST.CDS.2157 | -
L-methionine:oxidized-thioredoxin S-oxidoreductase | H2O + L-Methionine + trdox ⇌ L-Methionine S-oxide + trdrd | cytosol | 1.8.4.13, 1.8.4.14 | bin33.fa_assembly.RAST.CDS.639_mRNA and bin33.fa_assembly.RAST.CDS.639 | -
O-acetyl-L-homoserine acetate-lyase (L-homocysteine forming) | H2S2O3 + O-Acetyl-L-homoserine + trdrd → Acetate + H+ + Sulfite + Homocysteine + trdox | cytosol | - | bin33.fa_assembly.RAST.CDS.537 and bin33.fa_assembly.RAST.CDS.1246 and bin33.fa_assembly.RAST.CDS.441 and bin33.fa_assembly.RAST.CDS.1852 and bin33.fa_assembly.RAST.CDS.364 | -
Succinyl-CoA:L-homoserine O-succinyltransferase | Succinyl-CoA + L-Homoserine → CoA + O-Succinyl-L-homoserine | cytosol | 2.3.1.46 | bin33.fa_assembly.RAST.CDS.1851 and bin33.fa_assembly.RAST.CDS.1851_mRNA | -
O4-succinyl-L-homoserine:hydrogen sulfide S-(3-amino-3-carboxypropyl)transferase | H2S + O-Succinyl-L-homoserine → Succinate + Homocysteine | cytosol | 2.5.1.-, 2.5.1.48 | bin33.fa_assembly.RAST.CDS.537 and bin33.fa_assembly.RAST.CDS.1246 and bin33.fa_assembly.RAST.CDS.441 and bin33.fa_assembly.RAST.CDS.1852 and bin33.fa_assembly.RAST.CDS.364 | -
2,3-diketo-5-methylthiopentyl-1-phosphate keto---enol-isomerase | 2,3-diketo5-methylthio-1-phosphopentane ⇌ 2-Hydroxy-3-keto-5-methylthiopentenyl-1-phosphate | cytosol | 5.3.2.5, 3.1.3.77 | bin33.fa_assembly.RAST.CDS.1995 and bin33.fa_assembly.RAST.CDS.1995_mRNA | -
S-adenosyl-L-methionine methylthioadenosine-lyase (1-aminocyclopropane-1-carboxylate-forming) | H+ + 5-Methylthioadenosine + 1-Aminocyclopropane-1-carboxylate → S-Adenosyl-L-methionine | cytosol | 4.4.1.14 | - | -
S-adenosyl-L-methionine carboxy-lyase [(5-deoxy-5-adenosyl)(3-aminopropyl)methylsulfonium-forming] | S-Adenosyl-L-methionine + H+ → CO2 + S-Adenosylmethioninamine | cytosol | 4.1.1.50 | - | -
S-Adenosylmethioninamine:putrescine 3-aminopropyltransferase | S-Adenosylmethioninamine + Putrescine → H+ + 5-Methylthioadenosine + Spermidine | cytosol | 2.5.1.16 | - | -

Genes: bin33.fa_assembly.RAST.CDS.2344, bin33.fa_assembly.RAST.CDS.1760_mRNA, bin33.fa_assembly.RAST.CDS.1159_mRNA, bin33.fa_assembly.RAST.CDS.536_mRNA, bin33.fa_assembly.RAST.CDS.1159, bin33.fa_assembly.RAST.CDS.2344_mRNA, bin33.fa_assembly.RAST.CDS.1760, bin33.fa_assembly.RAST.CDS.536, bin33.fa_assembly.RAST.CDS.271_mRNA, bin33.fa_assembly.RAST.CDS.271, bin33.fa_assembly.RAST.CDS.537, bin33.fa_assembly.RAST.CDS.1246, bin33.fa_assembly.RAST.CDS.441, bin33.fa_assembly.RAST.CDS.1852, bin33.fa_assembly.RAST.CDS.364, bin33.fa_assembly.RAST.CDS.862, bin33.fa_assembly.RAST.CDS.1436_mRNA, bin33.fa_assembly.RAST.CDS.2278, bin33.fa_assembly.RAST.CDS.370_mRNA, bin33.fa_assembly.RAST.CDS.1436, bin33.fa_assembly.RAST.CDS.370, bin33.fa_assembly.RAST.CDS.862_mRNA, bin33.fa_assembly.RAST.CDS.639_mRNA, bin33.fa_assembly.RAST.CDS.639, bin33.fa_assembly.RAST.CDS.2157_mRNA, bin33.fa_assembly.RAST.CDS.2157, bin33.fa_assembly.RAST.CDS.1851, bin33.fa_assembly.RAST.CDS.1851_mRNA, bin33.fa_assembly.RAST.CDS.1995, bin33.fa_assembly.RAST.CDS.1995_mRNA

Subsystem: Cysteine and methionine metabolism